One subsystem of AGORA2 Staphylococcus aureus subsp aureus CIG1214, a genome-scale metabolic model of Staphylococcus aureus subsp aureus CIG1214, version 2.01: 22 reactions and 25 genes.

- 5-Deoxyadenosine + H2O => 5-deoxyribose + Adenine in the cytosol. 5-deoxyadenosine nuclosidase, no gene assigned.
- N(2)-acetyl-L-ornithine + 2-Oxoglutarate <=> 2-acetamido-5-oxopentanoate + L-glutamate in the cytosol. acetylornithine transaminase (EC 2.6.1.11), encoded by 931435.3.734_7.peg. MetaNetX MNXR30610.
- N(2)-acetyl-L-ornithine + L-glutamate <=> N-acetyl-L-glutamate(2-) + Ornithine in the cytosol. ornithine transacetylase (EC 2.3.1.35), encoded by 931435.3.986_17.peg. MetaNetX MNXR32051.
- N-acetyl-L-glutamate(2-) + ATP => N-acetyl-L-gamma-glutamyl phosphate(3-) + ADP in the cytosol. acetylglutamate kinase (EC 2.7.2.8), encoded by 931435.3.733_19_1.peg. MetaNetX MNXR382.
- 2-Oxoglutarate + Ornithine => L-Glutamate 5-semialdehyde + L-glutamate in the cytosol. ornithine transaminase (EC 2.6.1.13), encoded by DH44_RS07505. MetaNetX MNXR32050.
- S-Adenosyl-L-methionine + H+ => S-Adenosylmethioninamine + CO2 in the cytosol. Adenosylmethionine Decarboxylase (EC 4.1.1.50), no gene assigned. Rhea 15984; KEGG R00178; MetaNetX MNXR95455.
- Allophanate + H2O + 3 H+ => 2 CO2 + 2 Ammonium in the cytosol. allophanate hydrolase (EC 3.5.1.54), encoded by (DH44_RS15775 or DH44_RS10595) and (DH44_RS15780 or DH44_RS10590). MetaNetX MNXR81667.
- 4-Guanidinobutanamide + H2O => 4-Guanidinobutanoate + Ammonium in the cytosol. amidase (EC 3.5.1.4), encoded by DH44_RS08615. MetaNetX MNXR81677.
- H2O + 2-Phenylacetamide => Ammonium + phenylacetate in the cytosol. amidase (EC 3.5.1.4), encoded by DH44_RS08615. MetaNetX MNXR81678.
- Acetamide + H2O => Acetate + Ammonium in the cytosol. amidase (EC 3.5.1.4), encoded by DH44_RS08615. MetaNetX MNXR81680.
- Acrylamide + H2O => acrylate + Ammonium in the cytosol. amidase (EC 3.5.1.4), encoded by DH44_RS08615. MetaNetX MNXR81681.
- L-arginine + H2O => L-citrulline + Ammonium in the cytosol. Arginine deiminase (EC 3.5.3.6), encoded by DH44_RS06210. MetaNetX MNXR81722.
- ATP + CO2 + Ammonium <=> ADP + Carbamoyl phosphate + 2 H+ in the cytosol. Carbamate kinase (EC 2.7.2.2), encoded by DH44_RS13005 or DH44_RS06195. MetaNetX MNXR81878.
- 2-Oxoglutarate + erythro-4-hydroxy-L-glutamate(1-) => 4-hydroxy-2-oxoglutarate(2-) + L-glutamate in the cytosol. L-Erythro-4-Hydroxyglutamate:2-Oxoglutarate Aminotransferase (EC 2.6.1.1), encoded by DH44_RS12145 or DH44_RS05555. MetaNetX MNXR33771.
- 5-Methylthioadenosine + H2O => 5-Methylthio-D-ribose + Adenine in the cytosol. methylthioadenosine nucleosidase (EC 3.2.2.16), encoded by DH44_RS15720 and DH44_RS15720. MetaNetX MNXR3638.
- L-arginine + H+ + NADPH + O2 => H2O + NADP+ + N-(omega)-Hydroxyarginine in the cytosol. Nitric Oxide Synthase (Intermediate Forming) (EC 1.14.13.39), encoded by DH44_RS12265. MetaNetX MNXR102006.
- NADPH + 2 N-(omega)-Hydroxyarginine + 2 O2 => 2 L-citrulline + 2 H2O + H+ + NADP+ + 2 Nitric oxide in the cytosol. N-(omega)-Hydroxyarginine,NADPH:oxygen oxidoreductase (nitric-oxide-forming) (EC 1.14.13.165), encoded by DH44_RS12265. MetaNetX MNXR79457.
- NADP+ + L-proline <=> 1-Pyrroline-5-carboxylate + 2 H+ + NADPH in the cytosol. L-ProlineNADP+ 5-oxidoreductase (EC 1.5.1.2), encoded by DH44_RS15235. MetaNetX MNXR7299.
- NAD+ + L-proline => 1-Pyrroline-5-carboxylate + 2 H+ + NADH in the cytosol. L-ProlineNAD+ 5-Oxidoreductase (EC 1.5.1.2, 1.5.99.8), encoded by DH44_RS15235. Rhea 14108; KEGG R01248; MetaNetX MNXR102303.
- FAD + L-proline => 1-Pyrroline-5-carboxylate + FADH2 + H+ in the cytosol. Proline Dehydrogenase (EC 1.5.-.-, 1.5.99.8), encoded by DH44_RS16655. KEGG R10507; MetaNetX MNXR103187.
- trans-4-hydroxy-L-proline + FAD <=> L-1-Pyrroline-3-hydroxy-5-carboxylate + FADH2 + H+ in the cytosol. Proline dehydrogenase (trans-4-Hydroxy-L-proline) (EC 1.5.99.8), encoded by DH44_RS16655. MetaNetX MNXR85051.
- H2O + 2 H+ + Urea => CO2 + 2 Ammonium in the cytosol. urease (EC 3.5.1.5), encoded by (DH44_RS04360 and DH44_RS04350 and DH44_RS04355) or (DH44_RS04380 and DH44_RS04375 and DH44_RS04365 and DH44_RS04370). MetaNetX MNXR84402.

Genes: 931435.3.733_19_1.peg, 931435.3.734_7.peg, DH44_RS15775, DH44_RS10595, DH44_RS15780, DH44_RS10590, DH44_RS08615, DH44_RS06210, DH44_RS13005, DH44_RS06195, DH44_RS12145, DH44_RS05555, DH44_RS15720, DH44_RS12265, DH44_RS07505, 931435.3.986_17.peg, DH44_RS15235, DH44_RS16655, DH44_RS04360, DH44_RS04350, DH44_RS04355, DH44_RS04380, DH44_RS04375, DH44_RS04365, DH44_RS04370

Subsystem: Arginine and proline metabolism